Lactobacillus coryniformis subsp. coryniformis KCTC 3167 = DSM 20001 (Tjmoutinho/Lactobacillus): Inositol phosphate metabolism
Organism: Loigolactobacillus coryniformis subsp. coryniformis KCTC 3167 = DSM 20001
3 reactions and 2 genes.
The model file names no subsystems; reactions are grouped by the subsystem or pathway that their identifiers have in BiGG, VMH, KEGG or MetaCyc, so a group may be only a fragment of its pathway.

1. 1D-myo-Inositol 1-phosphate phosphohydrolase (rxn00881_c), EC 3.1.3.25
   H2O + Inositol 1-phosphate → Phosphate + L-Inositol  (cytosol)
   Genes: 913848_._7_._peg_._1304

2. 1D-myo-Inositol 4-phosphate phosphohydrolase (rxn00882_c), EC 3.1.3.25
   H2O + Inositol 4-phosphate → Phosphate + L-Inositol  (cytosol)
   Genes: 913848_._7_._peg_._1304

3. 3D-(3,5/4)-Trihydroxycyclohexane-1,2-dione acylhydrolase (decyclizing) (rxn12147_c), EC 3.7.1.-, 3.7.1.22
   H2O + DKDI → H+ + 5-Deoxy glucuronic acid  (cytosol)
   Genes: 913848_._7_._peg_._889